AGORA2 Staphylococcus epidermidis NIHLM023: Methionine and cysteine metabolism
Organism: Staphylococcus epidermidis NIHLM023
24 reactions and 32 genes.

- 5 Methyltetrahydropteroyltri L glutamate + S-Adenosyl-L-homocysteine + proton ⇌ S-Adenosyl-L-methionine + Tetrahydropteroyltri L glutamate in the cytosol. Methyltransferase (EC 2.1.1.-), encoded by HMPREF9983_RS07040.
- 3 S-Adenosyl-L-methionine ⇌ 3 5-Methylthioadenosine + 4 proton + Nicotianamine in the cytosol. S-adenosyl-L-methionine:S-adenosyl-L-methionine 3-amino-3-carboxypropyltransferase, encoded by HMPREF9983_RS00365 or WP_002447725.1 or cysK [WP_001832242.1].
- S-Adenosyl-L-homocysteine + Water ⇌ Adenosine + L-homocysteine in the cytosol. Adenosylhomocysteinase (EC 3.3.1.1), encoded by WP_002447473.1.
- L-homocysteine + L-serine → L-cystathionine + Water in the cytosol. Cystathionine Beta-Synthase (EC 4.2.1.22), encoded by 979211.3.1058_8.peg or 979211.3.2358_5.peg.
- L-cystathionine + Water → 2-Oxobutanoate + L-cysteine + Ammonium in the cytosol. Cystathionine G-Lyase (EC 4.4.1.1), encoded by HMPREF9983_RS06765.
- Water + O-Succinyl-L-homoserine ⇌ 2-Oxobutanoate + proton + Ammonium + Succinate in the cytosol. O-succinylhomoserine lyase (elimination), reversible (EC 4.2.99.9), encoded by WP_002447675.1 or HMPREF9983_RS07025.
- L-cysteine + O-Succinyl-L-homoserine ⇌ L-cystathionine + proton + Succinate in the cytosol. O-succinylhomoserine lyase reversible (EC 4.2.99.9), encoded by WP_002447675.1 or HMPREF9983_RS07025.
- L-cystathionine + Water → L-homocysteine + Ammonium + Pyruvate in the cytosol. cystathionine b-lyase (EC 4.4.1.8), encoded by 979211.3.1004_18.peg.
- 5 Methyltetrahydropteroyltri L glutamate + L-homocysteine → L-methionine + Tetrahydropteroyltri L glutamate in the cytosol. 5 methyltetrahydropteroyltriglutamate homocysteine S methyltransferase (EC 2.1.1.14), encoded by 979211.3.1002_18.peg.
- ATP + Water + L-methionine → S-Adenosyl-L-methionine + hydrogenphosphate + Diphosphate in the cytosol. Methionine Adenosyltransferase (EC 2.5.1.6), encoded by HMPREF9983_RS06000.
- L-Methionine Sulfoxide + Reduced thioredoxin ⇌ Water + L-methionine + Oxidized thioredoxin in the cytosol. L-methionine-S-oxide reductase, reversible (EC 1.8.4.13, 1.8.4.14), encoded by HMPREF9983_RS08500 or HMPREF9983_RS09265.
- O-Acetyl-L-serine + Reduced thioredoxin + thiosulfate(2-) ⇌ Acetate + L-cysteine + proton + Sulfite + Oxidized thioredoxin in the cytosol. cysteine synthase (Thiosulfate) (EC 2.5.1.47), encoded by HMPREF9983_RS00365 or WP_002447725.1 or cysK [WP_001832242.1].
- L-cysteine + Water → Hydrogen sulfide + Ammonium + Pyruvate in the cytosol. Cysteine Desulfhydrase (EC 4.4.1.1), encoded by HMPREF9983_RS06765 or (WP_002447726.1 or WP_002447674.1 or HMPREF9983_RS07030).
- O-Acetyl-L-serine + Hydrogen sulfide → Acetate + L-cysteine + proton in the cytosol. cysteine synthase (EC 2.5.1.47), encoded by 979211.3.1058_8.peg or 979211.3.2358_5.peg.
- O-Acetyl-L-homoserine + L-cysteine → Acetate + L-cystathionine + proton in the cytosol. O-Acetyl-L-homoserine succinate-lyase (adding cysteine) (EC 2.5.1.48), encoded by 979211.3.1005.peg.
- 3-mercaptopyruvate + Sulfite → Pyruvate + thiosulfate(2-) in the cytosol. 3-Mercaptopyruvate:Cyanide Sulfurtransferase (EC 2.8.1.2), encoded by HMPREF9983_RS08995.
- S-Adenosyl-L-homocysteine + Water ⇌ Adenine + S-Ribosyl-L-homocysteine in the cytosol. S-adenosylhomocysteine nucleosidase reversible (EC 3.2.2.9), encoded by HMPREF9983_RS07695 and HMPREF9983_RS07695.
- S-Ribosyl-L-homocysteine → 4,5-dihydroxy-2,3-pentanedione + L-homocysteine in the cytosol. S-ribosylhomocysteine cleavage enzyme (EC 4.4.1.21), encoded by EQW00_RS04040 [WP_001829929.1] or HMPREF9983_RS01790.
- Acetyl-CoA + L-homoserine ⇌ O-Acetyl-L-homoserine + Coenzyme A in the cytosol. homoserine O-trans-acetylase (EC 2.3.1.31), encoded by 979211.3.958.peg.
- 3-Mercaptolactate + Nicotinamide adenine dinucleotide ⇌ proton + 3-mercaptopyruvate + Nicotinamide adenine dinucleotide - reduced in the cytosol. 3-Mercaptolactate:NAD+ Oxidoreductase (EC 1.1.1.27), encoded by WP_002490664.1 or HMPREF9983_RS09820.
- hydrogen cyanide + 3-mercaptopyruvate → proton + Pyruvate + thiocyanate in the cytosol. 3-Mercaptopyruvate Sulfurtransferase (EC 2.8.1.2), encoded by HMPREF9983_RS08995.
- Phosphoadenosine phosphosulfate + Reduced thioredoxin → 2 proton + adenosine 3,5-bismonophosphate(4-) + Sulfite + Oxidized thioredoxin in the cytosol. RE3009C, encoded by HMPREF9983_RS09665 and HMPREF9983_RS09665.
- Acetyl-CoA + L-serine → O-Acetyl-L-serine + Coenzyme A in the cytosol. Serine acetyltransferase (EC 2.3.1.30), encoded by 979211.3.2000_1.peg or 979211.3.644_3.peg.
- L-serine → Ammonium + Pyruvate in the cytosol. L-Serine Ammonia-Lyase Ec:4.3.1.17, encoded by WP_001832363.1 or (HMPREF9983_RS04440 and HMPREF9983_RS04445).

Genes: HMPREF9983_RS07040, WP_002447473.1, HMPREF9983_RS07695, HMPREF9983_RS00365, WP_002447725.1, cysK, HMPREF9983_RS06765, WP_002447726.1, WP_002447674.1, HMPREF9983_RS07030, 979211.3.1058_8.peg, 979211.3.2358_5.peg, 979211.3.1004_18.peg, HMPREF9983_RS08995, 979211.3.958.peg, WP_002490664.1, HMPREF9983_RS09820, HMPREF9983_RS06000, 979211.3.1005.peg, HMPREF9983_RS08500, HMPREF9983_RS09265, 979211.3.1002_18.peg, HMPREF9983_RS09665, EQW00_RS04040, HMPREF9983_RS01790, 979211.3.2000_1.peg, 979211.3.644_3.peg, WP_002447675.1, HMPREF9983_RS07025, WP_001832363.1, HMPREF9983_RS04440, HMPREF9983_RS04445